One subsystem of 270498.27 (emmamglass/ProbioticsAndWomensHealth), a genome-scale metabolic model of Christensenella hongkongensis: 10 reactions and 15 genes.
The model file names no subsystems; reactions are grouped by the subsystem or pathway that their identifiers have in BiGG, VMH, KEGG or MetaCyc, so a group may be only a fragment of its pathway.
The model names genes by KEGG entries, such as cmiu:B1H56_08870. These are probably homologs, not this organism's own genes.

reaction | equation | compartment | EC | gene rule | PMID
D-Glucoside glucohydrolase | D-Glucoside + H2O <-> ROH + D-Glucose | cytosol | 3.2.1.21 | cmiu:B1H56_08870 or now:GBF35_11770 or noa:BKM31_32915 or mfol:DXT68_14260 | -
Cellobiose Glucohydrolase | CELB + H2O <-> 2 beta-D-Glucose | cytosol | 3.2.1.21 | cmiu:B1H56_08870 or now:GBF35_11770 or noa:BKM31_32915 or mfol:DXT68_14260 | -
beta-D-Glucose 1-phosphate 1,6-phosphomutase | beta-D-Glucose 1-phosphate <-> beta-D-Glucose 6-phosphate | cytosol | 5.4.2.6 | str:Sterm_2682 | -
Adenosine Diphosphate Glucose Pyrophosphorylase | ATP + Glucose-1-phosphate -> ADPglucose + PPi | cytosol | 2.7.7.27 | cmiu:B1H56_05225 or cmiu:B1H56_05230 | -
1,4-alpha-D-Glucan:orthophosphate alpha-D-glucosyltransferase | Amylose + Glucose-1-phosphate <-> Starch + Phosphate | cytosol | 2.4.1.1 | cmiu:B1H56_05210 or cmiu:B1H56_05245 or theu:HPC62_18380 | -
maltose glucohydrolase | Maltose + H2O <-> 2 ALPHA-D-GLUCOSE | cytosol | 3.2.1.20 | cmiu:B1H56_05205 | -
R06088 | H2O + Sucrose <-> ALPHA-D-GLUCOSE + FRUCTOSE | cytosol | 3.2.1.20, 3.2.1.26, 3.2.1.48 | cmiu:B1H56_05205 or kpj:N559_3834 or coo:CCU_14190 | -
Hexokinase | FRUCTOSE + ATP <-> ADP + H+ + 6-O-phosphonato-beta-D-fructofuranose | cytosol | 2.7.1.1, 2.7.1.4 | cmiu:B1H56_02580 | -
Udp-Glucose:D-Fructose-6-Phosphate 2-Alpha-D-Glucosyltransferase | UDP-glucose + 6-O-phosphonato-beta-D-fructofuranose <-> UDP + 6-Phosphosucrose | cytosol | 2.4.1.14 | hpk:Hprae_0492 | -
Beta-Fructofuranosidase | 6-Phosphosucrose + H2O <-> D-glucose-6-phosphate + D-Fructose | cytosol | 3.2.1.26 | kpj:N559_3834 or coo:CCU_14190 | -

Subsystem: Starch and sucrose metabolism